Phenylalanine, tyrosine and tryptophan biosynthesis in Helicobacter pylori Shi417
Subsystem of 1163739.3 (emmamglass/PATHGENN), a genome-scale metabolic model of Helicobacter pylori Shi417. It holds 19 reactions and 21 genes.
The model file names no subsystems; reactions are grouped by the subsystem or pathway that their identifiers have in BiGG, VMH, KEGG or MetaCyc, so a group may be only a fragment of its pathway.
Gene identifiers with a prefix, such as hhr:HPSH417_00650, appear to be sequence matches in KEGG and can belong to other species.

- D-Erythrose4-phosphate + H2O + Phosphoenolpyruvate => DAHP + Phosphate in the cytosol. Dahpsyn-Rxn.N (EC 2.5.1.54, 4.1.2.15), encoded by hhr:HPSH417_00650.
- DAHP => Phosphate + 5-Dehydroquinate in the cytosol. 3-Dehydroquinate-Synthase-Rxn.D (EC 4.2.3.4), encoded by hhp:HPSH112_01715.
- 5-Dehydroquinate <=> H2O + 3-Dehydroshikimate in the cytosol. 3-DEHYDROQUINATE-DEHYDRATASE-RXN (EC 4.2.1.10), encoded by hps:HPSH_02125.
- Shikimate + NADP <=> 3-Dehydroshikimate + NADPH + H+ in the cytosol. Shikimate 5-Dehydrogenase (EC 1.1.1.25, 1.1.1.282), encoded by hhr:HPSH417_06135.
- Pretyrosine + H+ => L-Phenylalanine + H2O + CO2 in the cytosol. L-Arogenate hydro-lyase (decarboxylating) (EC 4.2.1.51, 4.2.1.91), encoded by ipo:Ilyop_1568 or lri:NCTC12151_00836.
- Oxaloacetate + Pretyrosine <=> L-Aspartate + Prephenate in the cytosol. L-arogenate:2-oxoglutarate aminotransferase (EC 2.6.1.57, 2.6.1.78), encoded by mdv:C5Q96_00430.
- H+ + Prephenate => H2O + CO2 + Phenylpyruvate in the cytosol. Prephenate Dehydratase (EC 4.2.1.51, 4.2.1.91), encoded by ipo:Ilyop_1568 or lri:NCTC12151_00836.
- NAD + Prephenate => NADH + CO2 + p-hydroxyphenylpyruvate in the cytosol. Prephenate Dehydrogenase (EC 1.3.1.12), encoded by hhr:HPSH417_06790.
- ATP + Shikimate <=> ADP + H+ + 3-phosphoshikimate in the cytosol. ATP:shikimate 3-phosphotransferase (EC 2.7.1.71), encoded by hpf:HPF30_1138.
- 3-phosphoshikimate + Phosphoenolpyruvate => 5-O--1-Carboxyvinyl-3-phosphoshikimate + Phosphate in the cytosol. 3-Phosphoshikimate 1-Carboxyvinyltransferase (EC 2.5.1.19), encoded by hhr:HPSH417_04955 or rar:RIA_1481.
- 5-O--1-Carboxyvinyl-3-phosphoshikimate => Phosphate + Chorismate in the cytosol. Chorismate Synthase (EC 4.2.3.5), encoded by hhr:HPSH417_03210.
- Chorismate => Prephenate in the cytosol. Chorismate Mutase (EC 5.4.99.5), encoded by hhr:HPSH417_01470.
- L-Glutamine + Chorismate => Pyruvate + L-Glutamate + H+ + Anthranilate in the cytosol. ANS (EC 4.1.3.27), encoded by hhr:HPSH417_06300 or hhr:HPSH417_06295.
- Anthranilate + PRPP => N-5-phosphoribosyl-anthranilate + PPi + H+ in the cytosol. ANPRT (EC 2.4.2.18), encoded by daa:AKL17_1428 or hhp:HPSH112_06420.
- N-5-phosphoribosyl-anthranilate <=> 1-(2-carboxyphenylamino)-1-deoxyribulose 5-phosphate in the cytosol. Pra Isomerase (EC 5.3.1.24), encoded by hhr:HPSH417_06285.
- 1-(2-carboxyphenylamino)-1-deoxyribulose 5-phosphate + H+ => H2O + CO2 + Indoleglycerol phosphate in the cytosol. 1-(2-Carboxyphenylamino)-1-deoxy-D-ribulose-5-phosphate (EC 4.1.1.48), encoded by hhr:HPSH417_06285 or hhr:HPSH417_01395.
- Indoleglycerol phosphate <=> Glyceraldehyde3-phosphate + indol in the cytosol. (1S,2R)-1-C-(Indol-3-Yl)Glycerol 3-Phosphate D-Glyceraldehyde-3-Phosphate-Lyase (EC 4.1.2.8, 4.2.1.20), encoded by hhr:HPSH417_06280 or hhr:HPSH417_06275.
- L-Serine + indol => L-Tryptophan + H2O in the cytosol. L-Serine hydro-lyase (adding indoleglycerol-phosphate) (EC 4.2.1.122, 4.2.1.20), encoded by hhr:HPSH417_06280 or hhr:HPSH417_06275.
- NH3 + Chorismate => H2O + Pyruvate + H+ + Anthranilate in the cytosol. Chorismate Pyruvate-Lyase (Amino-Accepting; Anthranilate-Forming) (EC 4.1.3.27), encoded by hhr:HPSH417_06300 or hhr:HPSH417_06295.